SRR9220769.asm1 (Gibbons-Lab/2021_microbiome_course_data): Cysteine Metabolism
Organism: an organism or community that the file does not name
17 reactions and 13 genes.
The model file names no subsystems; reactions are grouped by the subsystem or pathway that their identifiers have in BiGG, VMH, KEGG or MetaCyc, so a group may be only a fragment of its pathway.

reaction | equation | compartment | EC | gene rule | PMID
3-sulfino-alanine transaminase (irreversible) | 3-Sulfino-L-alanine + 2-Oxoglutarate + H+ <-> 3-Sulfinopyruvate + L-Glutamate | cytosol | 2.6.1.1 | k141_0_146 | -
Alanyl aminopeptidase (cys-gly) | Cys Gly + H2O -> L-Cysteine + Glycine | cytosol | 3.4.11.1, 3.4.11.2, 3.4.11.23, 3.4.13.-, 3.4.13.18 | k141_37_5 or k141_44_43 or k141_44_90 | -
Cysteine Desulfhydrase | L-Cysteine + H2O -> Hydrogen sulfide + Ammonium + Pyruvate | cytosol | 4.4.1.1, 4.4.1.28, 4.4.1.8 | k141_35_3 or k141_37_108 | -
Cysteine synthase | O-Acetyl-L-serine + Hydrogen sulfide -> Acetate + L-Cysteine + H+ | cytosol | 2.5.1.47, 2.5.1.65 | k141_12_47 or k141_35_4 | -
Cysteine desulfurase | L-Cysteine <-> L-Alanine + Sulfur | cytosol | - | k141_37_5 | -
Cysteine transaminase | 2-Oxoglutarate + L-Cysteine -> L-Glutamate + Mercaptopyruvate | cytosol | 2.6.1.1, 2.6.1.3 | k141_0_146 | -
Cysteine synthase | O-Acetyl-L-serine + Hydrogen sulfide -> Acetate + L-Cysteine + H+ | cytosol | 2.5.1.47, 2.5.1.65 | k141_12_47 | -
ASPA2 | 3-Sulfino-L-alanine + 2-Oxoglutarate + H+ -> 3-Sulfinopyruvate + L-Glutamate | cytosol | - | k141_0_146 | -
Sulfate adenyltransferase | ATP + GTP + H2O + Sulfate -> Adenosine 5'-phosphosulfate + GDP + Phosphate + Diphosphate | cytosol | 2.7.7.4 | k141_39_56 | -
Adenylyl-sulfate kinase | Adenosine 5'-phosphosulfate + ATP -> ADP + H+ + 3'-Phosphoadenylyl sulfate | cytosol | 2.7.1.25 | k141_39_56 | -
Phosphoadenylyl-sulfate reductase (thioredoxin) | 3'-Phosphoadenylyl sulfate + Reduced thioredoxin -> 2 H+ + Adenosine 3',5'-bisphosphate + Sulfite + Oxidized thioredoxin | cytosol | 1.8.4.8 | k141_3_77 | -
3',5'-bisphosphate nucleotidase | H2O + Adenosine 3',5'-bisphosphate -> AMP + Phosphate | cytosol | 3.1.3.7, 3.1.3.97 | k141_20_8 | -
Sulfite reductase (NADPH2) | 5 H+ + 3 NADPH + Sulfite -> 3 H2O + Hydrogen sulfide + 3 NADP+ | cytosol | 1.8.1.2 | k141_23_3 | -
Serine O-acetyltransferase | Acetyl-CoA + L-Serine <-> O-Acetyl-L-serine + CoA | cytosol | 2.3.1.30 | k141_26_64 | -
Cysteine synthase  Thiosulfate | O-Acetyl-L-serine + Reduced thioredoxin + Thiosulfate -> Acetate + L-Cysteine + H+ + Sulfite + Oxidized thioredoxin | cytosol | 2.5.1.47, 2.5.1.49, 4.2.99.8 | k141_12_47 | -
O-acetyl-L-serine sulfhydrylase | O-Acetyl-L-serine + Thiosulfate -> Acetate + S-Sulfo-L-cysteine | cytosol | 2.5.1.47 | k141_12_47 or k141_35_3 or k141_35_4 | -
S-sulfo-L-cysteine sulfite lyase | 2 Reduced glutathione + S-Sulfo-L-cysteine -> L-Cysteine + Oxidized glutathione + H+ + Sulfite | cytosol | - | - | -